Gut microbiome atlas model msp_1528: Peptidoglycan biosynthesis
Organism: Olsenella sp. An188 (metagenomic species pangenome msp_1528)
6 reactions.
The model file names no subsystems; reactions are grouped by the subsystem or pathway that their identifiers have in BiGG, VMH, KEGG or MetaCyc, so a group may be only a fragment of its pathway.

- ATP + NH3 + Undecaprenyl-diphospho-N-acetylmuramoyl-(N-acetylglucosamine)-L-alanyl-gamma-D-glutamyl-L-lysyl-D-alanyl-D-alanine => ADP + Phosphate + H+ + Undecaprenyl-diphospho-N-acetylmuramoyl-(N-acetylglucosamine)-L-alanyl-D-isoglutaminyl-L-lysyl-D-alanyl-D-alanine in the cytosol. Undecaprenyl-diphospho-N-acetylmuramoyl-(N-acetylglucosamine)- (EC 6.3.1.2), no gene assigned.
- ATP + Undecaprenol => ADP + Undecaprenylphosphate in the cytosol. ATP:undecaprenol phosphotransferase (EC 2.7.1.66), no gene assigned.
- Undecaprenylphosphate + UDPMurAc(oyl-L-Ala-D-gamma-Glu-L-Lys-D-Ala-D-Ala) <=> UMP + MurAc(oyl-L-Ala-D-gamma-Glu-L-Lys-D-Ala-D-Ala)-diphospho- undecaprenol in the cytosol. UDPMurAc(oyl-L-Ala-D-gamma-Glu-L-Lys-D-Ala-D-Ala):undecaprenyl- (EC 2.7.8.13), no gene assigned.
- Undecaprenylphosphate + UDP-N-acetylmuramoyl-L-alanyl-D-glutamyl-6-carboxy-L-lysyl-D-alanyl- D-alanine <=> UMP + Undecaprenyl-diphospho-N-acetylmuramoyl-L-alanyl-D-glutamyl-meso-2-6-diaminopimeloyl-D-alanyl-D-alanine in the cytosol. UDPMurAc(oyl-L-Ala-D-gamma-Glu-L-Lys-D-Ala-D-Ala):undecaprenyl- (EC 2.7.8.13), no gene assigned.
- UDP-N-acetylglucosamine + Undecaprenyl-diphospho-N-acetylmuramoyl-L-alanyl-D-glutamyl-meso-2-6-diaminopimeloyl-D-alanyl-D-alanine <=> UDP + Undecaprenyl-diphospho-N-acetylmuramoyl--N-acetylglucosamine-L-ala-D-glu-meso-2-6-diaminopimeloyl-D-ala-D-ala in the cytosol. UDP-N-acetylglucosamine-N-acetylmuramyl-(pentapeptide)pyrophosphoryl-undecaprenol N-acetylglucosamine transferase (EC 2.4.1.227), no gene assigned.
- H2O + Bactoprenyl diphosphate => Phosphate + H+ + Undecaprenylphosphate in the cytosol. Undecaprenyl-diphosphate phosphohydrolase (EC 3.6.1.27), no gene assigned.